One subsystem of Pseudomonas_SEED_model (Waschina/gapseqEval), a genome-scale metabolic model of an organism or community that the file does not name: 13 reactions and 13 genes.
The model file names no subsystems; reactions are grouped by the subsystem or pathway that their identifiers have in BiGG, VMH, KEGG or MetaCyc, so a group may be only a fragment of its pathway.

reaction | equation | compartment | EC | gene rule | PMID
D-erythrose 4-phosphate:NAD+ oxidoreductase | H2O + NAD + D-Erythrose4-phosphate → NADH + 2 H+ + 4-Phosphoerythronate | cytosol_0 | 1.2.1.72 | 6666666.524384.peg.3383 or 6666666.524384.peg.587 | -
4-phospho-D-erythronate:NAD+ 2-oxidoreductase | NAD + 4-Phosphoerythronate ⇌ NADH + H+ + 2-Oxo-3-hydroxy-4-phosphobutanoate | cytosol_0 | 1.1.1.290 | 6666666.524384.peg.1449 | -
O-Phospho-4-hydroxy-L-threonine:2-oxoglutarate aminotransferase | 2-Oxoglutarate + 4-(Phosphonooxy)-threonine ⇌ L-Glutamate + 2-Oxo-3-hydroxy-4-phosphobutanoate | cytosol_0 | 2.6.1.52 | 6666666.524384.peg.3354 | -
NAD-dependent threonine 4-phosphate dehydrogenase | NAD + 4-(Phosphonooxy)-threonine ⇌ NADH + H+ + 2-Amino-3-oxo-4-phosphonooxybutyrate | cytosol_0 | 1.1.1.262 | (6666666.524384.peg.633 or 6666666.524384.peg.2347) or (6666666.524384.peg.633 or 6666666.524384.peg.2347) | -
rxn05116 | H+ + 2-Amino-3-oxo-4-phosphonooxybutyrate → CO2 + 3-Amino-2-oxopropyl phosphate | cytosol_0 | - | 6666666.524384.peg.2347 or 6666666.524384.peg.633 | -
pyridoxine 5'-phosphate synthase | 1-deoxy-D-xylulose5-phosphate + 3-Amino-2-oxopropyl phosphate → 2 H2O + Phosphate + H+ + Pyridoxine phosphate | cytosol_0 | 2.6.99.2 | 6666666.524384.peg.820 | -
ATP pyridoxine 5 phosphotransferase | ATP + Pyridoxol ⇌ ADP + H+ + Pyridoxine phosphate | cytosol_0 | 2.7.1.-, 2.7.1.35 | 6666666.524384.peg.5806 or (6666666.524384.peg.5785 or 6666666.524384.peg.1849) | -
Pyridoxine 5-phosphate:oxygen oxidoreductase (deaminating) | O2 + Pyridoxine phosphate → Pyridoxal phosphate + H2O2 | cytosol_0 | 1.4.3.5 | 6666666.524384.peg.1105 | -
ATP:pyridoxal 5'-phosphotransferase | ATP + Pyridoxal ⇌ ADP + Pyridoxal phosphate + H+ | cytosol_0 | 2.7.1.35 | 6666666.524384.peg.5806 or (6666666.524384.peg.5785 or 6666666.524384.peg.1849) | -
O-Phospho-4-hydroxy-L-threonine phospho-lyase (adding water) | H2O + 4-(Phosphonooxy)-threonine → Phosphate + 4-Hydroxy-L-threonine | cytosol_0 | 4.2.3.1 | 6666666.524384.peg.3949 | -
ATP:pyridoxal 5'-phosphotransferase | ATP + PM ⇌ ADP + H+ + Pyridoxamine phosphate | cytosol_0 | 2.7.1.35 | 6666666.524384.peg.5806 or (6666666.524384.peg.5785 or 6666666.524384.peg.1849) | -
Pyridoxamine-5'-phosphate:oxygen oxidoreductase (deaminating) | H2O + O2 + Pyridoxamine phosphate → NH3 + Pyridoxal phosphate + H2O2 | cytosol_0 | 1.4.3.5 | 6666666.524384.peg.1105 | -
Pyridoxine:oxygen oxidoreductase (deaminating) | O2 + Pyridoxol → H2O2 + Pyridoxal | cytosol_0 | 1.1.3.12, 1.4.3.5 | 6666666.524384.peg.3923 or 6666666.524384.peg.3923 | -

Genes: 6666666.524384.peg.820, 6666666.524384.peg.3383, 6666666.524384.peg.587, 6666666.524384.peg.1105, 6666666.524384.peg.2347, 6666666.524384.peg.633, 6666666.524384.peg.1449, 6666666.524384.peg.5806, 6666666.524384.peg.5785, 6666666.524384.peg.1849, 6666666.524384.peg.3949, 6666666.524384.peg.3923, 6666666.524384.peg.3354

Subsystem: Vitamin B6 metabolism